A KEGG organism pathway
Organism: Pantoea sp. PSNIH2 (Prokaryotes > Bacteria > Enterobacteria > Pantoea)
The steps and any description are KEGG's general ones. This genome's genes are matched to them by orthology.

Genes:
lacZ (PSNIH2_10010): beta-D-galactosidase [K01190; EC 3.2.1.23]
PSNIH2_12125: beta-N-acetylhexosaminidase [K12373; EC 3.2.1.52]
PSNIH2_15710: beta-N-acetylhexosaminidase [K12373; EC 3.2.1.52]

The pathway described above: Other glycan degradation - Pantoea sp. PSNIH2
KEGG pathway panp00511
Class: Metabolism > Glycan biosynthesis and metabolism
